One subsystem of Path2Models BMID000000142503, a genome-scale metabolic model of Cronobacter sakazakii ES15: 2 reactions and 3 genes.
The model assigns no subsystems; reactions are grouped by the KEGG pathway of their KEGG reaction, so a group may be only a fragment of its pathway. Arrows are two-way because the pipeline did not curate directions.

1. L-tyrosine:2-oxoglutarate aminotransferase, EC 2.6.1.1, 2.6.1.5, 2.6.1.57, 2.6.1.9
   2-oxoglutarate + L-tyrosine zwitterion <-> 3-(4-hydroxyphenyl)pyruvate + L-glutamate  (intracellular)
   Genes: ES15_1435 or ES15_0419

2. Prephenate:NAD+ oxidoreductase(decarboxylating), EC 1.3.1.12, 1.3.1.43, 1.3.1.52
   prephenate + NAD(+) <-> NADH(2-) + CO(2) + 3-(4-hydroxyphenyl)pyruvate  (intracellular)
   Genes: ES15_0934

Genes: ES15_1435, ES15_0419, ES15_0934

Subsystem: Novobiocin biosynthesis